A KEGG organism pathway
Organism: Methanococcus maripaludis X1 (Prokaryotes > Archaea > Methanobacteriota > Methanococcus)
The steps and any description are KEGG's general ones. This genome's genes are matched to them by orthology.

[Reactions]
- L-Tyrosine <=> 3-(4-Hydroxyphenyl)pyruvate. L-Tyrosine + 2-Oxoglutarate <=> 3-(4-Hydroxyphenyl)pyruvate + L-Glutamate (R00734, EC 2.6.1.1, 2.6.1.9). Catalysed by aspartate aminotransferase: GYY_06195; histidinol-phosphate aminotransferase: GYY_06910.
- Prephenate => 3-(4-Hydroxyphenyl)pyruvate. Prephenate + NAD+ <=> 3-(4-Hydroxyphenyl)pyruvate + CO2 + NADH + H+ (R01728, EC 1.3.1.12). Catalysed by prephenate dehydrogenase: GYY_08410.

Name of this pathway: Novobiocin biosynthesis - Methanococcus maripaludis X1
KEGG pathway mmd00401
Class: Metabolism > Biosynthesis of other secondary metabolites
